Histidine metabolism in Thermosipho africanus TCF52B
Subsystem of KBase model GCF_000021285.1, a genome-scale metabolic model of Thermosipho africanus TCF52B. It holds 5 reactions and 5 genes.
The model file names no subsystems; reactions are grouped by the subsystem or pathway that their identifiers have in BiGG, VMH, KEGG or MetaCyc, so a group may be only a fragment of its pathway.

1. L-histidine ammonia-lyase (urocanate-forming) (rxn00867_c0), EC 4.3.1.3
   L-Histidine ⇌ NH3 + Urocanate  (cytosol)
   Genes: THA_RS00450
   KEGG R01168

2. 4,5-Dihydro-4-oxo-5-imidazolepropanoate hydro-lyase (rxn02085_c0), EC 4.2.1.49
   H+ + 4-Imidazolone-5-propanoate ⇌ H2O + Urocanate  (cytosol)
   Genes: THA_RS00945
   KEGG R02914

3. 4-imidazolone-5-propanoate amidohydrolase (rxn01642_c0), EC 3.5.2.7
   H2O + H+ + 4-Imidazolone-5-propanoate ⇌ N-Formimino-L-glutamate  (cytosol)
   Genes: THA_RS02245
   KEGG R02288

4. 5-Formiminotetrahydrofolate:L-glutamate N-formiminotransferase (rxn01641_c0), EC 2.1.2.5
   L-Glutamate + 5-Formiminotetrahydrofolate ⇌ Tetrahydrofolate + N-Formimino-L-glutamate  (cytosol)
   Genes: THA_RS07860
   KEGG R02287

5. Imidazole acetaldehyde:NAD+ oxidoreductase (rxn02853_c0), EC 1.2.1.3
   H2O + NAD + Imidazole acetaldehyde → NADH + 2 H+ + 4-Imidazoleacetate  (cytosol)
   Genes: THA_RS00630
   KEGG R04065